Histidine metabolism in Methanosarcina acetivorans C2A
Subsystem of maranas_iVS941_09292015.sbml3 (dengxiao01/model_contorl), a genome-scale metabolic model of Methanosarcina acetivorans C2A. It holds 7 reactions and 7 genes.
The model file names no subsystems; reactions are grouped by the subsystem or pathway that their identifiers have in BiGG, VMH, KEGG or MetaCyc, so a group may be only a fragment of its pathway.

- L-histidinol phosphate + H2O => L-histidinol + phosphate in the cytoplasm. mnxr100642c3 (EC 3.1.3.15), encoded by hisB.
- D-erythro-1-(imidazol-4-yl)glycerol 3-phosphate => 3-(imidazol-4-yl)-2-oxopropyl phosphate + H2O in the cytoplasm. mnxr100813c3 (EC 4.2.1.19), encoded by hisB.
- alpha-D-ribose 5-phosphate + ATP <=> 5-phospho-alpha-D-ribose 1-diphosphate + 3 H(+) + AMP in the cytoplasm. mnxr189826c3 (EC 2.7.6.1), encoded by MA_RS06075.
- 5-phospho-alpha-D-ribose 1-diphosphate + 3 H(+) + ATP => diphosphate + 1-(5-Phosphoribosyl)-ATP in the cytoplasm. mnxr153056c3 (EC 2.4.2.17), encoded by hisG.
- 1-(5-Phosphoribosyl)-ATP + H2O => diphosphate + H(+) + 1-(5-Phosphoribosyl)-AMP in the cytoplasm. mnxr146120c3 (EC 3.6.1.31), encoded by hisE.
- 1-(5-Phosphoribosyl)-AMP + H2O => 1-(5-phospho-beta-D-ribosyl)-5-[(5-phospho-beta-D-ribosylamino)methylideneamino]imidazole-4-carboxamide + 3 H(+) in the cytoplasm. mnxr146118c3 (EC 3.5.4.19), encoded by hisI.
- 1-(5-phospho-beta-D-ribosyl)-5-[(5-phospho-beta-D-ribosylamino)methylideneamino]imidazole-4-carboxamide => 5-[(5-phospho-1-deoxy-D-ribulos-1-ylimino)methylamino]-1-(5-phospho-beta-D-ribosyl)imidazole-4-carboxamide in the cytoplasm. mnxr103169c3 (EC 5.3.1.16), encoded by hisA or MA_RS23175.

Genes: hisB, hisA, MA_RS23175, hisI, hisE, hisG, MA_RS06075